One subsystem of AGORA2 Bacillus cereus BAG3X2 1, a genome-scale metabolic model of Bacillus cereus BAG3X2 1, version 2.01: 24 reactions and 43 genes.

1. Deoxyribokinase, EC 2.7.1.15
   ATP + 2-deoxy-D-ribose -> 2-deoxy-D-ribose 5-phosphate(2-) + ADP + H+  (cytosol)
   Genes: WP_001132838.1 or IE3_RS23585

2. 2-Deoxy-D-ribose-5-phosphate acetaldehyde-lyase, EC 4.1.2.4
   2-deoxy-D-ribose 5-phosphate(2-) <-> Acetaldehyde + Glyceraldehyde 3-phosphate  (cytosol)
   Genes: IE3_RS17930 or WP_000776353.1

3. 2-dehydro-3-deoxy-D-gluconate-6-phosphate, EC 4.1.2.14
   2-Dehydro-3-deoxy-D-gluconate 6-phosphate <-> Glyceraldehyde 3-phosphate + Pyruvate  (cytosol)
   Genes: 1053183.3.5391_1.peg

4. Transaldolase, EC 2.2.1.2
   Glyceraldehyde 3-phosphate + Sedoheptulose 7-phosphate <-> D-Erythrose 4-phosphate + D-Fructose 6-phosphate  (cytosol)
   Genes: 1053183.3.2206_41.peg or 1053183.3.4769_41.peg or 1053183.3.5392_41.peg

5. Sedoheptulose 1,7-bisphosphate D-glyceraldehyde-3-phosphate-lyase, EC 4.1.2.13
   Sedoheptulose 1,7-bisphosphate <-> Dihydroxyacetone phosphate + D-Erythrose 4-phosphate  (cytosol)
   Genes: IE3_RS01180

6. Transketolase, EC 2.2.1.1
   D-Erythrose 4-phosphate + D-xylulose 5-phosphate(2-) <-> D-Fructose 6-phosphate + Glyceraldehyde 3-phosphate  (cytosol)
   Genes: 1053183.3.1925_42.peg

7. D-xylulose-5-phosphate:thiamin diphosphate glycolaldehydetransferase
   H+ + Thiamine diphosphate + D-xylulose 5-phosphate(2-) <-> alpha,beta-Dihydroxyethyl-ThDP + Glyceraldehyde 3-phosphate  (cytosol)
   Genes: WP_000366441.1

8. Transketolase, EC 2.2.1.1
   alpha-D-Ribose 5-phosphate + D-xylulose 5-phosphate(2-) <-> Glyceraldehyde 3-phosphate + Sedoheptulose 7-phosphate  (cytosol)
   Genes: 1053183.3.1925_42.peg

9. ATPSedoheptulose 7-phosphate 1-phosphotransferase, EC 2.7.1.11
   ATP + Sedoheptulose 7-phosphate -> ADP + H+ + Sedoheptulose 1,7-bisphosphate  (cytosol)
   Genes: IE3_RS04950 or (IE3_RS00300 or WP_000148211.1 or IE3_RS00305)

10. 2-Deoxy-D-Ribose 1-Phosphate 1, 5-Phosphomutase Ec:5.4.2.7
   2-Deoxy-D-ribose 1-phosphate <-> 2-deoxy-D-ribose 5-phosphate(2-)  (cytosol)
   Genes: (IE3_RS07455 or WP_001046076.1) or (WP_000902139.1 or IE3_RS15920)

11. beta-D-Glucose-6-phosphateNADP+ 1-oxoreductase, EC 1.1.1.49
   beta-D-glucose 6-phosphate + NADP+ <-> 6-phospho-D-glucono-1,5-lactone + H+ + NADPH  (cytosol)
   Genes: 1053183.3.2204_46.peg

12. 6-Phosphogluconolactonase, EC 3.1.1.31
   6-phospho-D-glucono-1,5-lactone + H2O -> 6-Phospho-D-gluconate + H+  (cytosol)
   Genes: 1053183.3.1844_32.peg or 1053183.3.1845_32.peg or 1053183.3.2208_32.peg

13. Phosphogluconate Dehydrogenase, EC 1.1.1.351, 1.1.1.44
   6-Phospho-D-gluconate + NADP+ -> CO2 + NADPH + D-ribulose 5-phosphate(2-)  (cytosol)
   Genes: 1053183.3.2205_18.peg or 1053183.3.3243_18.peg or 1053183.3.5297_18.peg

14. Ribulose 5-Phosphate 3-Epimerase, EC 5.1.3.1
   D-ribulose 5-phosphate(2-) <-> D-xylulose 5-phosphate(2-)  (cytosol)
   Genes: (IE3_RS08615 or WP_000589964.1) or (WP_000869427.1 or IE3_RS21015)

15. Ribose-5-Phosphate Isomerase, EC 5.3.1.6
   alpha-D-Ribose 5-phosphate <-> D-ribulose 5-phosphate(2-)  (cytosol)
   Genes: 1053183.3.245_40.peg or 1053183.3.2707_39.peg

16. phosphogluconate dehydrogenase, NAD-dependent
   6-Phospho-D-gluconate + NAD+ -> CO2 + NADH + D-ribulose 5-phosphate(2-)  (cytosol)
   Genes: IE3_RS11010 or IE3_RS26345

17. glucose 6-phosphate dehydrogenase
   D-Glucose 6-phosphate + NADP+ -> 6-phospho-D-glucono-1,5-lactone + H+ + NADPH  (cytosol)
   Genes: 1053183.3.2204_46.peg

18. gluconokinase, EC 2.7.1.12
   ATP + D-gluconate -> 6-Phospho-D-gluconate + ADP + H+  (cytosol)
   Genes: (IE3_RS11020 or IE3_RS16045 or IE3_RS26355) or (IE3_RS26355 or IE3_RS16045 or IE3_RS11020)

19. beta-D-Glucose:NAD+ 1-oxoreductase, EC 1.1.1.47
   beta D-glucose + NAD+ <-> Gluconolactone + H+ + NADH  (cytosol)
   Genes: 1053183.3.1589_16.peg or 1053183.3.851_16.peg

20. beta-D-Glucose:NADP+ 1-oxoreductase, EC 1.1.1.47
   beta D-glucose + NADP+ <-> Gluconolactone + H+ + NADPH  (cytosol)
   Genes: 1053183.3.1589_16.peg or 1053183.3.851_16.peg

21. Phosphopentomutase, EC 5.4.2.-, 5.4.2.2, 5.4.2.7
   alpha-D-Ribose 1-phosphate <-> alpha-D-Ribose 5-phosphate  (cytosol)
   Genes: (WP_001046076.1 or IE3_RS07455) or (IE3_RS15920 or WP_000902139.1)

22. Phosphoribosylpyrophosphate Synthetase, EC 2.7.6.1
   ATP + alpha-D-Ribose 5-phosphate <-> AMP + H+ + 5-Phospho-alpha-D-ribose 1-diphosphate  (cytosol)
   Genes: IE3_RS00150 or WP_000107420.1

23. Ribokinase, EC 2.7.1.15
   ATP + D-ribose -> ADP + H+ + alpha-D-Ribose 5-phosphate  (cytosol)
   Genes: WP_001132838.1 or IE3_RS23585

24. D-Ribulokinase, EC 2.7.1.47
   ATP + D-ribulose -> ADP + H+ + D-ribulose 5-phosphate(2-)  (cytosol)
   Genes: IE3_RS24785 or WP_001056103.1

Genes: WP_001132838.1, IE3_RS23585, IE3_RS17930, WP_000776353.1, 1053183.3.5391_1.peg, IE3_RS01180, 1053183.3.2204_46.peg, 1053183.3.2205_18.peg, 1053183.3.3243_18.peg, 1053183.3.5297_18.peg, IE3_RS11010, IE3_RS26345, IE3_RS11020, IE3_RS16045, IE3_RS26355, 1053183.3.1589_16.peg, 1053183.3.851_16.peg, IE3_RS04950, IE3_RS00300, WP_000148211.1, IE3_RS00305, 1053183.3.1844_32.peg, 1053183.3.1845_32.peg, 1053183.3.2208_32.peg, WP_001046076.1, IE3_RS07455, IE3_RS15920, WP_000902139.1, IE3_RS00150, WP_000107420.1, IE3_RS24785, WP_001056103.1, IE3_RS08615, WP_000589964.1, WP_000869427.1, IE3_RS21015, 1053183.3.245_40.peg, 1053183.3.2707_39.peg, 1053183.3.2206_41.peg, 1053183.3.4769_41.peg, 1053183.3.5392_41.peg, WP_000366441.1, 1053183.3.1925_42.peg

Subsystem: Pentose phosphate pathway